Valine, leucine, and isoleucine metabolism in Cutibacterium acnes HL082PA2
Subsystem of AGORA2 Cutibacterium acnes HL082PA2, a genome-scale metabolic model of Cutibacterium acnes HL082PA2, version 2.01. It holds 32 reactions and 25 genes.

1. 3-methylbutanoyl-CoA:enzyme N6-(dihydrolipoyl)lysine, EC 2.3.1.168
   dihydrolipoamide + Isovaleryl-CoA <=> S-(2-Methylbutanoyl)-dihydrolipoamide + CoA  (cytosol)
   Genes: HMPREF9619_RS0111110 or HMPREF9619_RS04360

2. (S)-2-methylbutanoyl-CoA:enzyme N6-(dihydrolipoyl)lysine S-(2-methylbutanoyl)transferase, EC 2.3.1.168
   2-methylbutanoyl-CoA(4-) + dihydrolipoamide <=> S-(2-Methylbutanoyl)-dihydrolipoamide + CoA  (cytosol)
   Genes: HMPREF9619_RS04360 or HMPREF9619_RS0111110

3. acyl-CoA dehydrogenase (Isobutiryl-CoA), EC 1.3.8.1
   2 isobutyryl-CoA(4-) + O2 => 2 2-Methylprop-2-enoyl-CoA + 2 H2O  (cytosol)
   Genes: HMPREF9619_RS04630

4. (2S)-alpha-Leucine 2,3-aminomutase
   L-leucine <=> (3R)-beta-Leucine  (cytosol)
   Genes: WP_002546162.1 or HMPREF9619_RS00620 or HMPREF9619_RS07195 or WP_002532812.1

5. 2-methylpropanoyl-coa[c]:enzyme N6-(dihydrolipoyl)lysine, EC 2.3.1.168
   dihydrolipoamide + isobutyryl-CoA(4-) <=> S-(2-Methylpropanoyl)-dihydrolipoamide + CoA  (cytosol)
   Genes: HMPREF9619_RS04360 or HMPREF9619_RS0111110

6. Isoleucine Transaminase, EC 2.6.1.42
   2-Oxoglutarate + L-isoleucine <=> 3-methyl-2-oxopentanoate + L-glutamate  (cytosol)
   Genes: 765121.3.291_18.peg

7. 2-oxoisovalerate dehydrogenase (acylating; 3-methyl-2-oxopentanoate), EC 1.2.1.25
   3-methyl-2-oxopentanoate + CoA + NAD+ => 2-methylbutanoyl-CoA(4-) + CO2 + NADH  (cytosol)

8. (S)-2-methylbutanoyl-CoA:oxygen 2,3-oxidoreductase, EC 1.3.8.1
   2 2-methylbutanoyl-CoA(4-) + O2 => 2 2-methylcrotonoyl-CoA(4-) + 2 H2O  (cytosol)
   Genes: HMPREF9619_RS04630

9. Leucine Transaminase, EC 2.6.1.42, 2.6.1.6, 2.6.1.67
   2-Oxoglutarate + L-leucine <=> 4-methyl-2-oxopentanoate + L-glutamate  (cytosol)
   Genes: 765121.3.291_18.peg

10. Valine Transaminase, EC 2.6.1.42, 2.6.1.6
   2-Oxoglutarate + L-valine <=> 3-methyl-2-oxobutanoate + L-glutamate  (cytosol)
   Genes: 765121.3.291_18.peg

11. 3-methyl-2-oxobutanoate synthase, EC 2.3.3.13, 4.1.3.12
   3-Carboxy-3-hydroxy-4-methylpentanoate + CoA + H+ <=> 3-methyl-2-oxobutanoate + Acetyl-CoA + H2O  (cytosol)
   Genes: 765121.3.753.peg

12. (2R,3S)-3-methylmalate:NAD+ oxidoreductase
   D-erythro-3-Methylmalate + NAD+ => 2-Oxobutanoate + CO2 + NADH  (cytosol)
   Genes: 765121.3.290.peg

13. (S)-2-Aceto-2-hydroxybutanoate pyruvate-lyase (carboxylating), EC 2.2.1.6
   2-Oxobutanoate + Hydroxy ethyl Thiamin diphosphate <=> (S)-2-Aceto-2-hydroxybutanoate + Thiamine diphosphate  (cytosol)
   Genes: 765121.3.287_6.peg

14. (S)-2-Aceto-2-hydroxybutanoate isomerase, EC 1.1.1.86, 5.4.99.3
   (S)-2-Aceto-2-hydroxybutanoate <=> (R)-3-Hydroxy-3-methyl-2-oxopentanoate  (cytosol)
   Genes: (WP_002513319.1 or HMPREF9619_RS09470) or (HMPREF9619_RS09470 or WP_002513319.1)

15. (R)-2,3-Dihydroxy-3-methylpentanoate:NADP+ oxidoreductase, EC 1.1.1.86
   (R)-2,3-Dihydroxy-3-methylpentanoate + NADP+ <=> (R)-3-Hydroxy-3-methyl-2-oxopentanoate + H+ + NADPH  (cytosol)
   Genes: (HMPREF9619_RS09470 or WP_002513319.1) or (WP_002513319.1 or HMPREF9619_RS09470)

16. ketol-acid reductoisomerase (2-Acetolactate), EC 1.1.1.86
   (S)-2-Aceto-2-hydroxybutanoate + H+ + NADPH <=> (R)-2,3-Dihydroxy-3-methylpentanoate + NADP+  (cytosol)
   Genes: 765121.3.288.peg

17. pyruvatethiamin diphosphate acetaldehydetransferase, EC 2.2.1.6
   H+ + Pyruvate + Thiamine diphosphate => CO2 + Hydroxy ethyl Thiamin diphosphate  (cytosol)
   Genes: (HMPREF9619_RS11855 and unknown gene) or HMPREF9619_RS07595 or (HMPREF9619_RS04355 and HMPREF9619_RS04350)

18. 2-Acetolactate pyruvate-lyase (carboxylating), EC 2.2.1.6
   (S)-2-Acetolactate + Thiamine diphosphate <=> Hydroxy ethyl Thiamin diphosphate + Pyruvate  (cytosol)
   Genes: 765121.3.287_6.peg

19. Lipoamide synthase, EC 1.2.4.1
   S-Acetyldihydrolipoamide + Thiamine diphosphate => Hydroxy ethyl Thiamin diphosphate + lipoamide  (cytosol)
   Genes: HMPREF9619_RS07595 or (HMPREF9619_RS04355 and HMPREF9619_RS04350)

20. 3-isopropylmalate dehydrogenase (EC 1.1.1.85)
   3-Carboxy-2-hydroxy-4-methylpentanoate + NAD+ <=> 3-Carboxy-4-methyl-2-oxopentanoate + H+ + NADH  (cytosol)
   Genes: 765121.3.290.peg

21. 2-Oxo-4-methyl-3-carboxypentanoate decarboxylation, EC 1.1.1.85
   3-Carboxy-4-methyl-2-oxopentanoate + H+ => 4-methyl-2-oxopentanoate + CO2  (cytosol)

22. 3-isopropylmalate dehydratase, EC 4.2.1.33
   3-Carboxy-2-hydroxy-4-methylpentanoate <=> 2-Isopropylmaleate + H2O  (cytosol)
   Genes: 765121.3.297_15.peg or 765121.3.298_15.peg or 765121.3.299_16.peg

23. 2-isopropylmalate hydratase, EC 4.2.1.33
   2-Isopropylmaleate + H2O <=> 3-Carboxy-3-hydroxy-4-methylpentanoate  (cytosol)
   Genes: 765121.3.297_15.peg or 765121.3.298_15.peg or 765121.3.299_16.peg

24. ketol-acid reductoisomerase (2,3-dihydroxy-3-methylbutanoate), EC 1.1.1.86
   (R)-2,3-Dihydroxy-3-methylbutanoate + NADP+ <=> (S)-2-Acetolactate + H+ + NADPH  (cytosol)
   Genes: 765121.3.288.peg

25. (S)-2-Acetolactate isomerase, EC 5.4.99.3, 1.1.1.86
   (S)-2-Acetolactate <=> 2-Oxo-3-hydroxyisovalerate  (cytosol)
   Genes: 765121.3.288.peg

26. ketol-acid reductoisomerase (2,3-dihydroxy-3-methylbutanoate), EC 1.1.1.86
   (R)-2,3-Dihydroxy-3-methylbutanoate + NADP+ <=> 2-Oxo-3-hydroxyisovalerate + H+ + NADPH  (cytosol)
   Genes: 765121.3.288.peg

27. Methylmalonyl Coenzyme A Decarboxylase, EC 4.1.1.9
   H+ + (S)-methylmalonyl-CoA(5-) => CO2 + Propanoyl-CoA  (cytosol)

28. (2R,3S)-2-methylmalyl-CoA hydro-lyase (2-methylfumaryl-CoA-forming)
   L-erythro-3-Methylmalyl-CoA <=> H2O + H+ + Mesaconyl-CoA  (cytosol)
   Genes: WP_002514902.1

29. methylmalonate-semialdehyde dehydrogenase, EC 1.2.1.27
   2-methyl-3-oxopropanoate + CoA + NAD+ => CO2 + NADH + Propanoyl-CoA  (cytosol)
   Genes: HMPREF9619_RS01545

30. methylmalonate-semialdehyde dehydrogenase (propanol), EC 1.2.1.27
   CoA + NAD+ + Propanal => H+ + NADH + Propanoyl-CoA  (cytosol)
   Genes: HMPREF9619_RS00465

31. methylmalonate-semialdehyde dehydrogenase (malonic semialdehyde), EC 1.2.1.27
   CoA + 3-oxopropanoate + NAD+ => Acetyl-CoA + CO2 + NADH  (cytosol)
   Genes: HMPREF9619_RS01545

32. L-Valine carboxy-lyase
   H+ + L-valine <=> CO2 + Isobutylamine  (cytosol)
   Genes: WP_002514324.1